Sulfurospirillum_0 (cgj-tang/MAMBO_MCMC_run): Exchange and demand reactions
Organism: Sulfurospirillum deleyianum DSM 6946
79 reactions.

Boundary reactions, extracellular_0, both ways: H+; Fumarate; Succinate; L-methionine R-oxide; Pb; L-alanylglycine; ala-L-Thr-L; PPi; ala-L-glu-L; Cd2+; H2O; L-Glutamate; Na+; Cu2+; L-Leucine; Cys-Gly; NH3; Fe2+; Gly-Met; Phosphate; L-Methionine; Zn2+; ala-L-asp-L; Gly-Phe; D-Methionine; L-Aspartate; Gly-Cys; Gly-Gln; Mg; L-Malate; Arsenate; L-Tryptophan; Gly-Tyr; L-Proline; fe3; Co2+; 2-Demethylmenaquinol 8; 2-Demethylmenaquinone 8; L-Methionine S-oxide; 2-Oxoglutarate; Hg2+; Ala-Leu; gly-asp-L; HYXN; gly-pro-L; Sulfate; Gly-Leu; L-Tyrosine; L-Isoleucine; K+; O2; gly-glu-L; Ala-Gln; Uracil; Arsenite; met-L-ala-L; L-Valine; gly-asn-L; Menaquinol 8; Menaquinone 8; Ala-His; L-Phenylalanine; CO2; Folate; L-Lysine; ocdca; Myristic acid; Ca2+; Spermidine; meso-2,6-Diaminopimelate; Mn2+; Menaquinone 7; Riboflavin; Heme; Cl-; Lanosterol; Thiamine phosphate.

Boundary reactions, cytosol_0, both ways: 4-5-dihydroxy-2-3-pentanedione; Biomass.